A KEGG organism pathway
Organism: Pseudomonas sp. VLB120 (Prokaryotes > Bacteria > other Gammaproteobacteria > Pseudomonas)
Projected from a reference pathway through KEGG orthologs, so not all of it need apply to this organism.
Only part of this genome's gene assignments is listed here.

## Reaction sequence 1 (genes listed for only part of it)
1. Chorismate <=> 4-Hydroxybenzoate. 4-Hydroxybenzoate + Pyruvate <=> Chorismate (R01302, EC 4.1.3.40). Catalysed by chorismate lyase: PVLB_25175.
2. 4-Hydroxybenzoate + all-trans-Polyprenyl diphosphate => 4-Hydroxy-3-polyprenylbenzoate. all-trans-Polyprenyl diphosphate + 4-Hydroxybenzoate <=> 4-Hydroxy-3-polyprenylbenzoate + Diphosphate (R05000, EC 2.5.1.39). Catalysed by 4-hydroxybenzoate polyprenyltransferase: ubiA (PVLB_25180).
3. 4-Hydroxy-3-polyprenylbenzoate => 2-Polyprenylphenol. 2-Polyprenylphenol + CO2 <=> 4-Hydroxy-3-polyprenylbenzoate (R04985, EC 4.1.1.98). Catalysed by 4-hydroxy-3-polyprenylbenzoate decarboxylase: PVLB_24745; flavin prenyltransferase: PVLB_22375.
4. 2-Polyprenylphenol => 2-Polyprenyl-6-hydroxyphenol. 2-Polyprenylphenol + NADPH + H+ + Oxygen <=> 2-Polyprenyl-6-hydroxyphenol + NADP+ + H2O (R08768, EC 1.14.13.240). Catalysed by 2-polyprenylphenol 6-hydroxylase: PVLB_24675.
5. 2-Polyprenyl-6-hydroxyphenol => 2-Polyprenyl-6-methoxyphenol. 2-Polyprenyl-6-hydroxyphenol + S-Adenosyl-L-methionine <=> 2-Polyprenyl-6-methoxyphenol + S-Adenosyl-L-homocysteine (R08769, EC 2.1.1.222). Catalysed by 2-polyprenyl-6-hydroxyphenyl methylase / 3-demethylubiquinone-9 3-methyltransferase: PVLB_06490.
6. 2-Polyprenyl-6-methoxyphenol => 2-Methoxy-6-all-trans-polyprenyl-1,4-benzoquinol. Reaction R12658.
7. 2-Methoxy-6-all-trans-polyprenyl-1,4-benzoquinol => 5-Methoxy-2-methyl-3-(all-trans-polyprenyl)benzene-1,4-diol. S-Adenosyl-L-methionine + 2-Methoxy-6-all-trans-polyprenyl-1,4-benzoquinol <=> S-Adenosyl-L-homocysteine + 5-Methoxy-2-methyl-3-(all-trans-polyprenyl)benzene-1,4-diol (R09737, EC 2.1.1.201). Catalysed by demethylmenaquinone methyltransferase / 2-methoxy-6-polyprenyl-1,4-benzoquinol methylase: ubiE (PVLB_02130).
8. 5-Methoxy-2-methyl-3-(all-trans-polyprenyl)benzene-1,4-diol => 3-Demethylubiquinol. 5-Methoxy-2-methyl-3-(all-trans-polyprenyl)benzene-1,4-diol + Reduced acceptor + Oxygen <=> 3-Demethylubiquinol + Acceptor + H2O (R12067, EC 1.14.99.60). Catalysed by 3-demethoxyubiquinol 3-hydroxylase: PVLB_23070.
9. 3-Demethylubiquinol => Ubiquinol. S-Adenosyl-L-methionine + 3-Demethylubiquinol <=> S-Adenosyl-L-homocysteine + Ubiquinol (R12657, EC 2.1.1.64). Catalysed by 2-polyprenyl-6-hydroxyphenyl methylase / 3-demethylubiquinone-9 3-methyltransferase: PVLB_06490.

## Further reactions
Demethylmenaquinol => Menaquinol. Demethylmenaquinol + S-Adenosyl-L-methionine <=> Menaquinol + S-Adenosyl-L-homocysteine (R09736, EC 2.1.1.163). Catalysed by demethylmenaquinone methyltransferase / 2-methoxy-6-polyprenyl-1,4-benzoquinol methylase: ubiE.
Phylloquinone => Phylloquinol. Phylloquinone + NADH + H+ <=> Phylloquinol + NAD+ (R03816, EC 1.6.5.2). Catalysed by NAD(P)H dehydrogenase (quinone): PVLB_14120; NAD(P)H dehydrogenase (quinone): PVLB_05930.
Links 2-Polyprenyl-3-methyl-6-methoxy-1,4-benzoquinone and 2-Polyprenyl-3-methyl-5-hydroxy-6-methoxy-1,4-benzoquinone. 2-Polyprenyl-3-methyl-6-methoxy-1,4-benzoquinone + Reduced acceptor + Oxygen <=> 2-Polyprenyl-3-methyl-5-hydroxy-6-methoxy-1,4-benzoquinone + Acceptor + H2O (R08775, EC 1.14.13.-). Catalysed by 3-demethoxyubiquinol 3-hydroxylase: PVLB_23070.
Menaquinone => Menaquinol. Menaquinone + H+ + NADH <=> Menaquinol + NAD+ (R02964, EC 1.6.5.2). Catalysed by NAD(P)H dehydrogenase (quinone): PVLB_14120; NAD(P)H dehydrogenase (quinone): PVLB_05930.
3-(4-Hydroxyphenyl)pyruvate => Homogentisate. 3-(4-Hydroxyphenyl)pyruvate + Oxygen <=> Homogentisate + CO2 (R02521, EC 1.13.11.27). Catalysed by 4-hydroxyphenylpyruvate dioxygenase: PVLB_11760.
4-Hydroxybenzoyl-CoA => 4-Hydroxybenzoate. 4-Hydroxybenzoyl-CoA + H2O <=> 4-Hydroxybenzoate + CoA (R01301, EC 3.1.2.23). Catalysed by 4-hydroxybenzoyl-CoA thioesterase: PVLB_19145.
2-Polyprenyl-6-methoxy-1,4-benzoquinone + S-Adenosyl-L-methionine <=> 2-Polyprenyl-3-methyl-6-methoxy-1,4-benzoquinone + S-Adenosyl-L-homocysteine (R08774). Catalysed by demethylmenaquinone methyltransferase / 2-methoxy-6-polyprenyl-1,4-benzoquinol methylase: ubiE.

The pathway described above: Ubiquinone and other terpenoid-quinone biosynthesis - Pseudomonas sp. VLB120
KEGG pathway psv00130
Class: Metabolism > Metabolism of cofactors and vitamins

Ubiquinone (UQ), also called coenzyme Q, and plastoquinone (PQ) are electron carriers in oxidative phosphorylation and photosynthesis, respectively. The quinoid nucleus of ubiquinone is derived from the shikimate pathway; 4-hydroxybenzoate is directly formed from chorismate in bacteria, while it can be formed from either chorismate or tyrosine in yeast. The following biosynthesis of terpenoid moiety involves reactions of prenylation, decarboxylation, and three hydroxylations alternating with three methylations. The order of these reactions are somewhat different between bacteria and yeast. Phylloquinone (vitamin K1), menaquinone (vitamin K2), and tocopherol (vitamin E) are fat-soluble vitamins. Phylloquinone is a compound present in all photosynthetic plants serving as a cofactor for photosystem I-mediated electron transport. Menaquinone is an obligatory component of the electron-transfer pathway in bacteria.

## Modules complete in this genome
Ubiquinone biosynthesis, prokaryotes, chorismate (+ polyprenyl-PP) => ubiquinol (M00117)
